Pathway: Selenocompound metabolism - Chitinophaga sp. XS-30
KEGG pathway chit00450
Organism: Chitinophaga sp. XS-30 (Prokaryotes > Bacteria > Bacteroidota > Chitinophaga)
Genes are placed on KEGG's reference pathway by orthology. The organism may not use every step.
Class: Metabolism > Metabolism of other amino acids

Reactions:
L-Selenocysteine => L-Alanine + Hydrogen selenide. L-Selenocysteine + Reduced acceptor <=> Hydrogen selenide + L-Alanine + Acceptor (R03599, EC 4.4.1.16). Catalysed by cysteine desulfurase / selenocysteine lyase: FW415_14320.
Selenate => Adenylyl selenate. ATP + Selenate <=> Diphosphate + Adenylyl selenate (R04929, EC 2.7.7.4). Catalysed by sulfate adenylyltransferase subunit 1: FW415_09885; sulfate adenylyltransferase subunit 2: FW415_09890.
Selenohomocysteine => L-Selenomethionine. Selenohomocysteine + 5-Methyltetrahydropteroyltri-L-glutamate <=> L-Selenomethionine + Tetrahydropteroyltri-L-glutamate (R09365, EC 2.1.1.13, 2.1.1.14). Catalysed by 5-methyltetrahydrofolate--homocysteine methyltransferase: FW415_04970, metH (FW415_04975); 5-methyltetrahydropteroyltriglutamate--homocysteine methyltransferase: metE (FW415_05910).
L-Selenomethionine => Methaneselenol. L-Selenomethionine + H2O <=> Methaneselenol + Ammonia + 2-Oxobutanoate (R04770, EC 4.4.1.11). Catalysed by methionine-gamma-lyase: FW415_23850.
L-Selenomethionine => Selenomethionyl-tRNA(Met). ATP + L-Selenomethionine + tRNA(Met) <=> AMP + Diphosphate + Selenomethionyl-tRNA(Met) (R04773, EC 6.1.1.10). Catalysed by methionyl-tRNA synthetase: metG (FW415_07365).
Selenite => Hydrogen selenide. Hydrogen selenide + 3 NADP+ + 3 H2O <=> Selenite + 3 NADPH + 5 H+ (R03596, EC 1.8.1.9). Catalysed by thioredoxin reductase (NADPH): FW415_01450, trxB (FW415_12880).
Methylselenic acid => Methaneselenol. 2 NADPH + 2 H+ + Methylselenic acid <=> 2 NADP+ + 2 H2O + Methaneselenol (R09372, EC 1.8.1.9). Catalysed by thioredoxin reductase (NADPH): FW415_01450, trxB.
